EMBL GEMs Streptococcus sanguinis SK36: Cysteine Metabolism
Organism: Streptococcus sanguinis SK36
10 reactions and 7 genes.
The model file names no subsystems; reactions are grouped by the subsystem or pathway that their identifiers have in BiGG, VMH, KEGG or MetaCyc, so a group may be only a fragment of its pathway.

- Cys-Gly + H2O -> L-Cysteine + Glycine in the cytosol. Alanyl aminopeptidase (cys-gly) (EC 3.4.13.18), encoded by YP_001034925.1 or YP_001035167.1.
- O-Acetyl-L-serine + Reduced thioredoxin + Thiosulfate <-> Acetate + L-Cysteine + H+ + Sulfite + Oxidized thioredoxin in the cytosol. Cysteine synthase  Thiosulfate (EC 2.5.1.47, 2.5.1.49, 4.2.99.8), encoded by YP_001035770.1.
- L-Cysteine -> L-Alanine + Sulfur in the cytosol. Cysteine desulfurase, encoded by YP_001035167.1.
- H2O + Adenosine 3',5'-bisphosphate -> AMP + Phosphate in the cytosol. 3',5'-bisphosphate nucleotidase (EC 3.1.3.7), no gene assigned.
- ATP + GTP + H2O + Sulfate -> Adenosine 5'-phosphosulfate + GDP + Phosphate + Diphosphate in the cytosol. Sulfate adenyltransferase (EC 2.7.7.4), encoded by YP_001035464.1.
- Adenosine 5'-phosphosulfate + ATP -> ADP + H+ + 3'-Phosphoadenylyl sulfate in the cytosol. Adenylyl-sulfate kinase (EC 2.7.1.25), encoded by YP_001036137.1.
- Acetyl-CoA + L-Serine <-> O-Acetyl-L-serine + CoA in the cytosol. Serine O-acetyltransferase (EC 2.3.1.30), encoded by YP_001035970.1.
- O-Acetyl-L-serine + Hydrogen sulfide -> Acetate + L-Cysteine + H+ in the cytosol. Cysteine synthase (EC 2.5.1.65), encoded by YP_001035770.1.
- O-Acetyl-L-serine + Hydrogen sulfide -> Acetate + L-Cysteine in the cytosol. Cysteine synthase (EC 2.5.1.47, 2.5.1.65), encoded by YP_001035770.1.
- O-Acetyl-L-serine + Thiosulfate -> Acetate + S-Sulfo-L-cysteine in the cytosol. O-acetyl-L-serine sulfhydrylase (EC 2.5.1.47), encoded by YP_001035669.1 or YP_001035770.1.